One subsystem of Path2Models BMID000000142178, a genome-scale metabolic model of butyrate-producing bacterium SSC/2: 26 reactions and 24 genes.
The model assigns no subsystems; reactions are grouped by the KEGG pathway of their KEGG reaction, so a group may be only a fragment of its pathway. Arrows are two-way because the pipeline did not curate directions.

reaction | equation | compartment | EC | gene rule | PMID
ATP:L-aspartate 4-phosphotransferase | ATP + L-aspartate(1-) <-> 4-phosphonato-L-aspartic acid(2-) + ADP | intracellular | 2.7.2.4 | CL2_06900 | -
L-Aspartate-4-semialdehyde:NADP+ oxidoreductase (phosphorylating) | H(+) + 4-phosphonato-L-aspartic acid(2-) + NADPH <-> L-aspartate 4-semialdehyde + NADP(+) + phosphate | intracellular | 1.2.1.11 | CL2_11060 | -
L-Homoserine:NAD+ oxidoreductase | H(+) + NADH(2-) + L-aspartate 4-semialdehyde <-> L-homoserine zwitterion + NAD(+) | intracellular | 1.1.1.3 | CL2_25620 | -
L-homoserine:NADP+ oxidoreductase | H(+) + L-aspartate 4-semialdehyde + NADPH <-> L-homoserine zwitterion + NADP(+) | intracellular | 1.1.1.3 | CL2_25620 | -
Succinyl-CoA:L-homoserine O-succinyltransferase | CoA + O-succinyl-L-homoserinate(1-) <-> L-homoserine zwitterion + succinyl-CoA(5-) | intracellular | 2.3.1.46 | CL2_27010 | -
3-Mercaptolactate:NAD+ oxidoreductase | H(+) + NADH(2-) + 3-mercaptopyruvate <-> NAD(+) + 3-Mercaptolactate | intracellular | 1.1.1.27 | CL2_09070 or CL2_10700 | -
Methylthioadenosine methylthioribohydrolase | adenine + 5-S-methyl-5-thio-alpha-D-ribofuranose <-> 5'-S-methyl-5'-thioadenosine + H2O | intracellular | 3.2.2.16, 3.2.2.9 | CL2_01240 | -
L-cystathionine L-homocysteine-lyase (deaminating; pyruvate-forming) | H2O + L-cystathionine dizwitterion <-> homocysteine zwitterion + NH4(+) + pyruvate | intracellular | 4.4.1.8 | CL2_13520 | -
5-Methyltetrahydrofolate:L-homocysteine S-methyltransferase | L-methionine zwitterion + (6S)-5,6,7,8-tetrahydrofolate <-> homocysteine zwitterion + 5-methyltetrahydrofolate(2-) | intracellular | 2.1.1.13, 2.1.1.14 | CL2_17300 or CL2_04730 or CL2_06510 or CL2_13150 | -
5-Methyltetrahydropteroyltri-L-glutamate:L-homocysteine S-methyltransferase | homocysteine zwitterion + 5-methyltetrahydropteroyltri-L-glutamate(4-) <-> tetrahydropteroyltri-L-glutamate(4-) + L-methionine zwitterion | intracellular | 2.1.1.14 | CL2_06510 or CL2_13150 or CL2_04730 or CL2_17300 | -
ATP:L-methionine S-adenosyltransferase | H2O + ATP + L-methionine zwitterion <-> diphosphate(3-) + S-adenosyl-L-methionine + phosphate | intracellular | 2.5.1.6 | CL2_01990 | -
S-Adenosyl-L-methionine:L-homocysteine S-methyltransferase | H(+) + S-adenosyl-L-homocysteine + L-methionine zwitterion <-> homocysteine zwitterion + S-adenosyl-L-methionine | intracellular | 2.1.1.-, 2.1.1.10 | CL2_04730 or CL2_06510 or CL2_13150 or CL2_17300 | -
S-(5-deoxy-D-ribos-5-yl)-L-homocysteine homocysteine-lyase [(4S)-4,5-dihydroxypentan-2,3-dione-forming] | homocysteine zwitterion + (S)-4,5-dihydroxypentane-2,3-dione <-> S-(5-deoxy-D-ribos-5-yl)-L-homocysteine zwitterion | intracellular | 4.4.1.21 | CL2_00620 | -
S-Adenosyl-L-homocysteine homocysteinylribohydrolase | adenine + S-(5-deoxy-D-ribos-5-yl)-L-homocysteine zwitterion <-> S-adenosyl-L-homocysteine + H2O | intracellular | 3.2.2.9 | CL2_01240 | -
O-acetyl-L-homoserine:hydrogen sulfide S-(3-amino-3-carboxypropyl)transferase | O-acetyl-L-homoserine zwitterion + hydrogen sulfide <-> homocysteine zwitterion + acetate | intracellular | 2.5.1.49, 4.2.99.10, 4.2.99.8 | CL2_03680 | -
O3-acetyl-L-serine:hydrogen-sulfide 2-amino-2-carboxyethyltransferase | acetate + L-cysteine zwitterion <-> O-acetyl-L-serine zwitterion + hydrogen sulfide | intracellular | 2.5.1.47, 2.5.1.49, 2.5.1.65, 4.2.99.8 | CL2_19850 or CL2_31080 | -
acetyl-CoA:L-serine O-acetyltransferase | CoA + O-acetyl-L-serine zwitterion <-> acetyl-CoA(4-) + L-serine | intracellular | 2.3.1.30 | CL2_17370 or CL2_25480 | -
L-Serine hydro-lyase | 2-aminoacrylic acid + H2O <-> L-serine | intracellular | 4.3.1.17 | CL2_04930 or CL2_04940 or CL2_05250 or CL2_05260 | -
L-Cysteine hydrogen-sulfide-lyase (deaminating; pyruvate-forming) | H2O + L-cysteine zwitterion <-> H(+) + NH4(+) + pyruvate + hydrogen sulfide | intracellular | 4.1.99.1, 4.4.1.1, 4.4.1.8 | CL2_13520 | -
L-Cystine L-Cysteine-lyase (deaminating) | H2O + L-cystine zwitterion <-> NH4(+) + pyruvate + 3-disulfanyl-L-alanine zwitterion | intracellular | 4.4.1.1, 4.4.1.8 | CL2_13520 | -
O-acetyl-L-homoserine acetate-lyase (L-homocysteine forming) | H(+) + thioredoxin + trioxidosulfanidosulfate(1-) + O-acetyl-L-homoserine zwitterion <-> homocysteine zwitterion + thioredoxin disulfide + acetate + HSO(3)(-) | intracellular | 2.5.1.49 | CL2_03680 | -
Trimethylaminoacetate:L-homosysteine S-methyltransferase | homocysteine zwitterion + betaine <-> N,N-dimethylglycine zwitterion + L-methionine zwitterion | intracellular | 2.1.1.5 | CL2_04730 or CL2_06510 or CL2_13150 or CL2_17300 | -
L-cysteate:2-oxoglutarate aminotransferase | 2-oxoglutarate + L-cysteate(1-) <-> 3-sulfonatopyruvate(2-) + L-glutamate | intracellular | 2.6.1.1 | CL2_25750 | -
3-sulfino-L-alanine:2-oxoglutarate aminotransferase | 2-oxoglutarate + 3-sulfino-L-alanine <-> 3-sulfinyl-pyruvate + L-glutamate | intracellular | 2.6.1.-, 2.6.1.1 | CL2_25750 | -
L-Cysteine:2-oxoglutarate aminotransferase | 2-oxoglutarate + L-cysteine zwitterion <-> 3-mercaptopyruvate + L-glutamate | intracellular | 2.6.1.1, 2.6.1.3 | CL2_25750 | -
L-cysteine:2-oxoglutarate aminotransferase | 2-oxoglutarate + L-cysteine zwitterion <-> 3-mercaptopyruvate + glutamate(1-) | intracellular | 2.6.1.1 | CL2_25750 | -

Genes: CL2_06900, CL2_11060, CL2_25620, CL2_01240, CL2_17300, CL2_04730, CL2_06510, CL2_13150, CL2_13520, CL2_01990, CL2_00620, CL2_19850, CL2_31080, CL2_17370, CL2_25480, CL2_04930, CL2_04940, CL2_05250, CL2_05260, CL2_25750, CL2_09070, CL2_10700, CL2_27010, CL2_03680

Subsystem: Cysteine and methionine metabolism